Cardiolipin Biosynthesis CL(10:0/15:0/a-21:0/a-21:0) (SMP0178003)

Organism: Homo sapiens
Category: Metabolite Pathway / Metabolic

Description
Cardiolipin (CL) is an important component of the inner mitochondrial membrane where it constitutes about 20% of the total lipid composition. It is essential for the optimal function of numerous enzymes that are involved in mitochondrial energy metabolism (Wikipedia). Cardiolipin biosynthesis occurs mainly in the mitochondria, but there also exists an alternative synthesis route for CDP-diacylglycerol that takes place in the endoplasmic reticulum. This second route may supplement this pathway. All membrane-localized enzymes are coloured dark green in the image. First, dihydroxyacetone phosphate (or glycerone phosphate) from glycolysis is used by the cytosolic enzyme glycerol-3-phosphate dehydrogenase [NAD(+)] to synthesize sn-glycerol 3-phosphate. Second, the mitochondrial outer membrane enzyme glycerol-3-phosphate acyltransferase esterifies an acyl-group to the sn-1 position of sn-glycerol 3-phosphate to form 1-acyl-sn-glycerol 3-phosphate (lysophosphatidic acid or LPA). Third, the enzyme 1-acyl-sn-glycerol-3-phosphate acyltransferase converts LPA into phosphatidic acid (PA or 1,2-diacyl-sn-glycerol 3-phosphate) by esterifying an acyl-group to the sn-2 position of the glycerol backbone. PA is then transferred to the inner mitochondrial membrane to continue cardiolipin synthesis. Fourth, magnesium-dependent phosphatidate cytidylyltransferase catalyzes the conversion of PA into CDP-diacylglycerol. Fifth, CDP-diacylglycerol--glycerol-3-phosphate 3-phosphatidyltransferase synthesizes phosphatidylglycerophosphate (PGP). Sixth, phosphatidylglycerophosphatase and protein-tyrosine phosphatase dephosphorylates PGP to form phosphatidylglycerol (PG). Last, cardiolipin synthase catalyzes the synthesis of cardiolipin by transferring a phosphatidyl group from a second CDP-diacylglycerol to PG. It requires a divalent metal cation cofactor.

Reactions among these elements
1. Dihydroxyacetone phosphate + NADH => Glycerol 3-phosphate + NAD; catalyst: Glycerol-3-phosphate dehydrogenase [NAD(+)], cytoplasmic (GPD1)
2. Decanoyl-CoA + Glycerol 3-phosphate => Coenzyme A + LysoPA(10:0/0:0); catalyst: Glycerol-3-phosphate acyltransferase (GPAM), glycerol-3-phosphate acyltransferase
3. LysoPA(10:0/0:0) + Pentadecanoyl-CoA => Coenzyme A + PA(10:0/15:0); catalyst: 1-Acyl-sn-glycerol-3-phosphate acyltransferase epsilon

Proteins
Glycerol-3-phosphate dehydrogenase [NAD(+)], cytoplasmic (GPD1, P21695); 1-Acyl-sn-glycerol-3-phosphate acyltransferase epsilon (AGPAT5, Q9NUQ2); Phosphatidate cytidylyltransferase 2 (CDS2, O95674); CDP-diacylglycerol--glycerol-3-phosphate 3-phosphatidyltransferase, mitochondrial (PGS1, Q32NB8); Phosphatidylglycerophosphatase and protein-tyrosine phosphatase 1 (PTPMT1, Q8WUK0); Cardiolipin synthase (CRLS1, Q9UJA2); Glycerol-3-phosphate acyltransferase

Genes in the diagram
GPAM

Metabolites
CDP-DG(10:0/15:0); CDP-DG(a-21:0/a-21:0); Coenzyme A; Cytidine monophosphate; Cytidine triphosphate; Decanoyl-CoA; Dihydroxyacetone phosphate; Glycerol 3-phosphate; Hydrogen Ion; LysoPA(10:0/0:0); NAD; NADH; PA(10:0/15:0); Pentadecanoyl-CoA; PG(16:0/16:0); PGP(10:0/15:0); Phosphate; Pyrophosphate; Water

References
PMID 16678169, PMID 21173190, PMID 22409430, PMID 16460752, PMID 24549054, PMID 7772607, PMID 14702039, PMID 17974005